One subsystem of AGORA 1.03 Lactobacillus delbrueckii subsp. bulgaricus ATCC BAA-365, a genome-scale metabolic model of Lactobacillus delbrueckii subsp. bulgaricus ATCC BAA-365: 24 reactions and 23 genes.

reaction | equation | compartment | EC | gene rule | PMID
6-phospho-beta-glucosidase | H2O + Salicin 6-phosphate -> 2-(Hydroxymethyl)phenol + D-Glucose 6-phosphate | cytosol | 3.2.1.86 | 321956.5.peg.228 | -
alpha-D-Glucose 6-phosphate ketol-isomerase | D-Glucose 6-phosphate <-> beta-D-glucose 6-phosphate | cytosol | 5.1.3.15, 5.3.1.9 | 321956.5.peg.558 | -
beta-D-Glucose 6-phosphate ketol-isomerase | beta-D-glucose 6-phosphate <-> D-Fructose 6-phosphate | cytosol | 5.3.1.9 | 321956.5.peg.558 | -
Phosphofructokinase | ATP + D-Fructose 6-phosphate -> ADP + D-Fructose 1,6-bisphosphate + H+ | cytosol | 2.7.1.11 | 321956.7.peg.1602 or 321956.5.peg.677 | -
Fructose-Bisphosphate Aldolase | D-Fructose 1,6-bisphosphate <-> Dihydroxyacetone phosphate + Glyceraldehyde 3-phosphate | cytosol | 4.1.2.13 | 321956.5.peg.1246 | -
Triose-Phosphate Isomerase | Dihydroxyacetone phosphate <-> Glyceraldehyde 3-phosphate | cytosol | 5.3.1.1 | 321956.5.peg.506 | -
glyceraldehyde-3-phosphate dehydrogenase (NADP+) irreversible | Glyceraldehyde 3-phosphate + H2O + NADP+ -> 3-Phospho-D-glycerate + 2 H+ + NADPH | cytosol | - | 321956.5.peg.943 | -
Phosphoglycerate Kinase | 3-Phospho-D-glycerate + ATP <-> 3-Phospho-D-glyceroyl phosphate + ADP | cytosol | 2.7.2.3 | 321956.5.peg.505 | -
Glyceraldehyde-3-Phosphate Dehydrogenase | Glyceraldehyde 3-phosphate + NAD+ + phosphate <-> 3-Phospho-D-glyceroyl phosphate + H+ + NADH | cytosol | 1.2.1.12, 1.2.1.59 | 321956.5.peg.504 | -
Phosphoglycerate Mutase | D-Glycerate 2-phosphate <-> 3-Phospho-D-glycerate | cytosol | 5.4.2.1, 5.4.2.11, 5.4.2.12 | 321956.5.peg.1390 or 321956.5.peg.1504 or 321956.5.peg.183 | -
Glucose-6-Phosphate Isomerase | D-Glucose 6-phosphate <-> D-Fructose 6-phosphate | cytosol | 5.3.1.9 | 321956.7.peg.624 | -
Phosphoglucomutase | D-Glucose 1-phosphate <-> D-Glucose 6-phosphate | cytosol | 5.4.2.2, 5.4.2.5, 5.4.2.8 | 321956.5.peg.1413 | -
Salicin 6 phosphate glucohydrolase | H2O + Salicin 6-phosphate -> 2-(Hydroxymethyl)phenol + beta-D-glucose 6-phosphate | cytosol | - | 321956.5.peg.228 | -
Arbutin 6-phosphate glucohydrolase | Arbutin 6-phosphate + H2O -> D-Glucose 6-phosphate + Hydroquinone | cytosol | 3.2.1.86 | 321956.5.peg.228 | -
Arbutin 6-phosphate glucohydrolase | Arbutin 6-phosphate + H2O -> beta-D-glucose 6-phosphate + Hydroquinone | cytosol | - | 321956.5.peg.228 | -
alcohol dehydrogenase (ethanol) | ethanol + NAD+ <-> acetaldehyde + H+ + NADH | cytosol | 1.1.1.1, 1.1.1.71 | 321956.5.peg.1372 | -
6-phospho-beta-glucosidase | 6-Phospho-beta-D-glucosyl-(1,4)-D-glucose + H2O -> D-Glucose 6-phosphate + D-glucose | cytosol | - | 321956.5.peg.228 | -
Hexokinase (D-Glucose:ATP) | ATP + D-glucose -> ADP + D-Glucose 6-phosphate + H+ | cytosol | 2.7.1.1, 2.7.1.2 | 321956.5.peg.86 | -
Enolase | D-Glycerate 2-phosphate <-> H2O + Phosphoenolpyruvate | cytosol | 4.2.1.11 | 321956.5.peg.1043 | -
Pyruvate Kinase | ADP + H+ + Phosphoenolpyruvate -> ATP + pyruvate | cytosol | 2.7.1.40 | 321956.5.peg.678 | -
L-Lactate Dehydrogenase | (S)-lactate + NAD+ <-> H+ + NADH + pyruvate | cytosol | 1.1.1.27 | 321956.5.peg.67 or 321956.5.peg.87 | -
fructose-1-phosphate kinase | ATP + D-Fructose 1-phosphate -> ADP + D-Fructose 1,6-bisphosphate + H+ | cytosol | 2.7.1.56 | 321956.5.peg.1591 | -
pyruvate dehydrogenase (dihydrolipoamide dehydrogenase) | dihydrolipoamide + NAD+ -> H+ + lipoamide + NADH | cytosol | - | 321956.5.peg.622 | -
Phosphofructokinase | ATP + D-Tagatose 6-phosphate -> ADP + H+ + D-Tagatose 1,6-biphosphate | cytosol | 2.7.1.11, 2.7.1.144, 2.7.1.56 | 321956.5.peg.1412 or 321956.5.peg.1591 or 321956.5.peg.677 | -

Subsystem: Glycolysis/gluconeogenesis